# Nitrogen cycle - Salmonella enterica subsp. enterica serovar Schwarzengrund
KEGG pathway sew01310
Organism: Salmonella enterica subsp. enterica serovar Schwarzengrund (Prokaryotes > Bacteria > Enterobacteria > Salmonella)
The steps and any description are KEGG's general ones. This genome's genes are matched to them by orthology.
Class: Pathway map

This map is essentially the same as map00910 Nitrogen metabolism, but an emphasis here is how chemical compounds are transformed as a biogeochemical cycle and how different microorganisms are involved in specific transformation processes represented by KEGG module M numbers. They include: nitrogen fixation of converting atmospheric nitrogen to ammonia by diazotrophs, such as Rhizobium and Klebsiella, nitrification or oxidation of ammonia to nitrite and nitrate by denitrifying bacteria, such as Nitrosospira, denitrification or reduction of nitrate ultimately to molecular nitrogen by denitrifying bacteria, such as Pseudomonas, dissimilatory nitrate reduction from nitrate to ammonia by many bacteria including Enterobacteria, and annamox or anaerobic ammonium oxidation for conversion of nitrite and ammonium ion directly to molecular nitrogen by certain Planctomycetota. In the nitrogen cycle, eukaryotes are involved only in the energy-consuming assimilatory nitrate reduction. More details of organism groups responsible for each transformation step can be viewed from Taxonomy mapping.

## Dissimilatory nitrate reduction, nitrate => ammonia (module M00530, complete in this genome)
Step 1: Nitrate => Nitrite. Nitrite + Acceptor + H2O <=> Nitrate + Reduced acceptor (R00798, EC 1.7.99.-). Catalysed by nitrate reductase / nitrite oxidoreductase, alpha subunit: SeSA_A1694, narG (SeSA_A1900); nitrate reductase / nitrite oxidoreductase, beta subunit: narY (SeSA_A1695), narH (SeSA_A1899); nitrate reductase gamma subunit: narV (SeSA_A1697), narI (SeSA_A1897); nitrate reductase (cytochrome): napA (SeSA_A2485); nitrate reductase (cytochrome), electron transfer subunit: napB (SeSA_A2482). Alternatively: Nitrate + Hydroquinone <=> Nitrite + Quinone + H2O (R09497, EC 1.7.5.1). Catalysed by nitrate reductase / nitrite oxidoreductase, alpha subunit: SeSA_A1694, narG; nitrate reductase / nitrite oxidoreductase, beta subunit: narY, narH; nitrate reductase gamma subunit: narV, narI. Alternatively: 2 Ferrocytochrome + Nitrate <=> 2 Ferricytochrome + Nitrite + H2O (R03071, EC 1.9.6.1). Catalysed by nitrate reductase (cytochrome): napA.
Step 2: Nitrite => Ammonia. Ammonia + 3 NAD+ + 2 H2O <=> Nitrite + 3 NADH + 3 H+ (R00787, EC 1.7.1.15). Catalysed by nitrite reductase (NADH) large subunit: nirB (SeSA_A3671); nitrite reductase (NADH) small subunit: nirD (SeSA_A3673). Alternatively: Ammonia + 2 H2O + 6 Ferricytochrome c <=> Nitrite + 6 Ferrocytochrome c + 6 H+ (R05712, EC 1.7.2.2). Catalysed by nitrite reductase (cytochrome c-552): nrfA (SeSA_A4529).

## Modules complete in this genome
- Dissimilatory nitrate reduction, nitrate => ammonia (M00530)
